One subsystem of AGORA2 Helicobacter pylori GAM42Ai, a genome-scale metabolic model of Helicobacter pylori GAM42Ai, version 2.01: 5 reactions and 6 genes.
Reactions are grouped by the subsystem they have in other AGORA2 strains.

1. L-arabinose isomerase, EC 5.3.1.4
   L-arabinose <=> L-Ribulose  (cytoplasm)
   Genes: HMPREF1424_RS04045

2. 2-dehydro-3-deoxygluconokinase, EC 2.7.1.178, 2.7.1.45
   2-Dehydro-3-deoxy-D-gluconate + ATP => 2-Dehydro-3-deoxy-D-gluconate 6-phosphate + ADP + proton  (cytoplasm)
   Genes: HMPREF1424_RS04760

3. D ribose aldose ketose isomerase
   D-ribose <=> D-ribulose  (cytoplasm)
   Genes: HMPREF1424_RS09680

4. L-ribulose-5-phosphate 3-epimerase
   L-Ribulose 5-phosphate <=> L-Xylulose 5-phosphate  (cytoplasm)
   Genes: 1159052.3.263_38.peg

5. xylose isomerase, EC 5.3.1.5
   aldehydo-D-xylose <=> D-xylulose  (cytoplasm)
   Genes: HMPREF1424_RS04275 or WP_001930415.1

Genes: HMPREF1424_RS04045, HMPREF1424_RS04760, HMPREF1424_RS09680, 1159052.3.263_38.peg, HMPREF1424_RS04275, WP_001930415.1

Subsystem: Pentose and glucuronate interconversions